Pathway: Microbial metabolism in diverse environments - Rhodococcus sp. AH-ZY2 (part 1 of 3)
KEGG pathway rhoy01120
Organism: Rhodococcus sp. AH-ZY2 (Prokaryotes > Bacteria > Actinomycetota > Rhodococcus)
Projected from a reference pathway through KEGG orthologs, so not all of it need apply to this organism.
Class: Pathway map

## Pentose phosphate pathway (Pentose phosphate cycle) (module M00004, complete in this genome)
Step 1: beta-D-Glucose 6-phosphate <=> D-Glucono-1,5-lactone 6-phosphate. beta-D-Glucose 6-phosphate + NADP+ <=> D-Glucono-1,5-lactone 6-phosphate + NADPH + H+ (R02736, EC 1.1.1.363, 1.1.1.49). Catalysed by glucose-6-phosphate 1-dehydrogenase: zwf (QNA09_10830), zwf (QNA09_22480). Alternatively: beta-D-Glucose 6-phosphate + NAD+ <=> D-Glucono-1,5-lactone 6-phosphate + NADH + H+ (R10907, EC 1.1.1.363). Catalysed by glucose-6-phosphate 1-dehydrogenase: zwf.
Step 2: D-Glucono-1,5-lactone 6-phosphate <=> 6-Phospho-D-gluconate. D-Glucono-1,5-lactone 6-phosphate + H2O <=> 6-Phospho-D-gluconate (R02035, EC 3.1.1.31). Catalysed by 6-phosphogluconolactonase: pgl (QNA09_10820).
Step 3: 6-Phospho-D-gluconate <=> D-Ribulose 5-phosphate. 6-Phospho-D-gluconate + NADP+ <=> D-Ribulose 5-phosphate + CO2 + NADPH + H+ (R01528, EC 1.1.1.44). Catalysed by 6-phosphogluconate dehydrogenase: gndA (QNA09_11625), gnd (QNA09_24715). Alternatively: 6-Phospho-D-gluconate + NAD+ <=> D-Ribulose 5-phosphate + CO2 + NADH + H+ (R10221, EC 1.1.1.343). Catalysed by 6-phosphogluconate dehydrogenase: gndA, gnd.
Step 4: D-Ribulose 5-phosphate <=> D-Xylulose 5-phosphate (R01529, EC 5.1.3.1). Catalysed by ribulose-phosphate 3-epimerase: rpe (QNA09_04280), rpe (QNA09_10725).
Step 5: From the product of step 3: D-Ribulose 5-phosphate <=> D-Ribose 5-phosphate. D-Ribose 5-phosphate <=> D-Ribulose 5-phosphate (R01056, EC 5.3.1.6). Catalysed by ribose 5-phosphate isomerase B: QNA09_08390.
Step 6: D-Ribose 5-phosphate + D-Xylulose 5-phosphate <=> Sedoheptulose 7-phosphate + D-Glyceraldehyde 3-phosphate. Sedoheptulose 7-phosphate + D-Glyceraldehyde 3-phosphate <=> D-Ribose 5-phosphate + D-Xylulose 5-phosphate (R01641, EC 2.2.1.1). Catalysed by transketolase: tkt (QNA09_10840).
Step 7: Sedoheptulose 7-phosphate + D-Glyceraldehyde 3-phosphate <=> D-Erythrose 4-phosphate + D-Fructose 6-phosphate (R08575, EC 2.2.1.2). Catalysed by transaldolase: tal (QNA09_10835).
Step 8: D-Erythrose 4-phosphate + D-Xylulose 5-phosphate <=> D-Fructose 6-phosphate + D-Glyceraldehyde 3-phosphate. D-Fructose 6-phosphate + D-Glyceraldehyde 3-phosphate <=> D-Erythrose 4-phosphate + D-Xylulose 5-phosphate (R01067, EC 2.2.1.1). Catalysed by transketolase: tkt.
Step 9: D-Fructose 6-phosphate <=> alpha-D-Glucose 6-phosphate. alpha-D-Glucose 6-phosphate <=> D-Fructose 6-phosphate (R13199, EC 5.3.1.9). Catalysed by glucose-6-phosphate isomerase: pgi (QNA09_04450).
Step 10: alpha-D-Glucose 6-phosphate <=> beta-D-Glucose 6-phosphate (R02739, EC 5.3.1.9). Catalysed by glucose-6-phosphate isomerase: pgi.

## Benzoate degradation, benzoate => catechol / methylbenzoate => methylcatechol (module M00551, complete in this genome)
Step 1: Benzoate <=> (1R,6S)-1,6-Dihydroxycyclohexa-2,4-diene-1-carboxylate. Benzoate + NADH + H+ + Oxygen <=> (1R,6S)-1,6-Dihydroxycyclohexa-2,4-diene-1-carboxylate + NAD+ (R05621, EC 1.14.12.10). Catalysed by benzoate/toluate 1,2-dioxygenase subunit alpha: benA (QNA09_21520); benzoate/toluate 1,2-dioxygenase subunit beta: benB (QNA09_21525); benzoate/toluate 1,2-dioxygenase reductase component: benC (QNA09_21530).
Step 2: (1R,6S)-1,6-Dihydroxycyclohexa-2,4-diene-1-carboxylate <=> Catechol. (1R,6S)-1,6-Dihydroxycyclohexa-2,4-diene-1-carboxylate + NAD+ <=> Catechol + NADH + CO2 + H+ (R00813, EC 1.3.1.25). Catalysed by dihydroxycyclohexadiene carboxylate dehydrogenase: QNA09_21535.
Step 3: New starting compound: Toluate <=> cis-1,2-Dihydroxy-4-methylcyclohexa-3,5-diene-1-carboxylate. Toluate + Oxygen + NADH + H+ <=> cis-1,2-Dihydroxy-4-methylcyclohexa-3,5-diene-1-carboxylate + NAD+ (R05290, EC 1.14.12.-). Catalysed by benzoate/toluate 1,2-dioxygenase subunit alpha: benA; benzoate/toluate 1,2-dioxygenase subunit beta: benB; benzoate/toluate 1,2-dioxygenase reductase component: benC.
Step 4: cis-1,2-Dihydroxy-4-methylcyclohexa-3,5-diene-1-carboxylate <=> 4-Methylcatechol. cis-1,2-Dihydroxy-4-methylcyclohexa-3,5-diene-1-carboxylate + NAD+ <=> 4-Methylcatechol + CO2 + NADH + H+ (R05292, EC 1.3.1.67). Catalysed by dihydroxycyclohexadiene carboxylate dehydrogenase: QNA09_21535.
Step 5: New starting compound: o-Toluate <=> 1,2-Dihydroxy-6-methylcyclohexa-3,5-dienecarboxylate. o-Toluate + Oxygen + NADH + H+ <=> 1,2-Dihydroxy-6-methylcyclohexa-3,5-dienecarboxylate + NAD+ (R05428, EC 1.14.12.-). Catalysed by benzoate/toluate 1,2-dioxygenase subunit alpha: benA; benzoate/toluate 1,2-dioxygenase subunit beta: benB; benzoate/toluate 1,2-dioxygenase reductase component: benC.
Step 6: 1,2-Dihydroxy-6-methylcyclohexa-3,5-dienecarboxylate <=> 2,3-Dihydroxytoluene. 1,2-Dihydroxy-6-methylcyclohexa-3,5-dienecarboxylate + NAD+ <=> 2,3-Dihydroxytoluene + NADH + CO2 + H+ (R05314, EC 1.3.1.68). Catalysed by dihydroxycyclohexadiene carboxylate dehydrogenase: QNA09_21535.
Step 7: New starting compound: m-Methylbenzoate <=> 1,6-Dihydroxy-5-methylcyclohexa-2,4-dienecarboxylate. m-Methylbenzoate + NADH + Oxygen + H+ <=> 1,6-Dihydroxy-5-methylcyclohexa-2,4-dienecarboxylate + NAD+ (R05665, EC 1.14.12.-). Catalysed by benzoate/toluate 1,2-dioxygenase subunit alpha: benA; benzoate/toluate 1,2-dioxygenase subunit beta: benB; benzoate/toluate 1,2-dioxygenase reductase component: benC.
Step 8: 1,6-Dihydroxy-5-methylcyclohexa-2,4-dienecarboxylate <=> 2,3-Dihydroxytoluene. 1,6-Dihydroxy-5-methylcyclohexa-2,4-dienecarboxylate + NAD+ <=> 2,3-Dihydroxytoluene + CO2 + NADH + H+ (R05309, EC 1.3.1.-). Catalysed by dihydroxycyclohexadiene carboxylate dehydrogenase: QNA09_21535.

## Ectoine biosynthesis, aspartate => ectoine (module M00033, complete in this genome)
Step 1: L-Aspartate <=> 4-Phospho-L-aspartate. ATP + L-Aspartate <=> ADP + 4-Phospho-L-aspartate (R00480, EC 2.7.2.4). Catalysed by aspartate kinase: QNA09_26495.
Step 2: 4-Phospho-L-aspartate <=> L-Aspartate 4-semialdehyde. L-Aspartate 4-semialdehyde + Orthophosphate + NADP+ <=> 4-Phospho-L-aspartate + NADPH + H+ (R02291, EC 1.2.1.11). Catalysed by aspartate-semialdehyde dehydrogenase: QNA09_26500.
Step 3: L-Aspartate 4-semialdehyde <=> L-2,4-Diaminobutanoate. L-Glutamate + L-Aspartate 4-semialdehyde <=> 2-Oxoglutarate + L-2,4-Diaminobutanoate (R06977, EC 2.6.1.76). Catalysed by diaminobutyrate-2-oxoglutarate transaminase: ectB (QNA09_08675).
Step 4: L-2,4-Diaminobutanoate <=> N(gamma)-Acetyldiaminobutyrate. L-2,4-Diaminobutanoate + Acetyl-CoA <=> N(gamma)-Acetyldiaminobutyrate + CoA (R06978, EC 2.3.1.178). Catalysed by L-2,4-diaminobutyric acid acetyltransferase: ectA (QNA09_08680).
Step 5: N(gamma)-Acetyldiaminobutyrate <=> Ectoine. N(gamma)-Acetyldiaminobutyrate <=> H2O + Ectoine (R06979, EC 4.2.1.108). Catalysed by L-ectoine synthase: QNA09_08670.

## Assimilatory sulfate reduction, sulfate => H2S (module M00176, complete in this genome)
Step 1: Sulfate <=> Adenylyl sulfate. ATP + Sulfate <=> Diphosphate + Adenylyl sulfate (R00529, EC 2.7.7.4). Catalysed by bifunctional enzyme CysN/CysC: cysC (QNA09_07585); sulfate adenylyltransferase subunit 1: QNA09_13785; sulfate adenylyltransferase subunit 2: cysD (QNA09_07580), cysD (QNA09_13780).
Step 2: Adenylyl sulfate <=> 3'-Phosphoadenylyl sulfate. ATP + Adenylyl sulfate <=> ADP + 3'-Phosphoadenylyl sulfate (R00509, EC 2.7.1.25). Catalysed by bifunctional enzyme CysN/CysC: cysC.
Step 3: 3'-Phosphoadenylyl sulfate <=> Sulfite. Thioredoxin + 3'-Phosphoadenylyl sulfate <=> Thioredoxin disulfide + Sulfite + Adenosine 3',5'-bisphosphate (R02021, EC 1.8.4.8). Catalysed by phosphoadenosine phosphosulfate reductase: QNA09_13775.
Step 4: Sulfite <=> Hydrogen sulfide. Hydrogen sulfide + 3 NADP+ + 3 H2O <=> Sulfite + 3 NADPH + 3 H+ (R00858, EC 1.8.1.2). Catalysed by sulfite reductase (NADPH) flavoprotein alpha-component: QNA09_23510. Alternatively: Hydrogen sulfide + 6 Oxidized ferredoxin + 3 H2O <=> Sulfite + 6 Reduced ferredoxin + 6 H+ (R00859, EC 1.8.7.1). Catalysed by sulfite reductase (ferredoxin): QNA09_13770.

## Entner-Doudoroff pathway, glucose-6P => glyceraldehyde-3P + pyruvate (module M00008, complete in this genome)
Step 1: beta-D-Glucose 6-phosphate <=> D-Glucono-1,5-lactone 6-phosphate. Reaction R02736 (zwf), as in step 1 of module M00004.
Step 2: D-Glucono-1,5-lactone 6-phosphate <=> 6-Phospho-D-gluconate. Reaction R02035 (pgl), as in step 2 of module M00004.
Step 3: 6-Phospho-D-gluconate <=> 2-Dehydro-3-deoxy-6-phospho-D-gluconate. 6-Phospho-D-gluconate <=> 2-Dehydro-3-deoxy-6-phospho-D-gluconate + H2O (R02036, EC 4.2.1.12). Catalysed by phosphogluconate dehydratase: edd (QNA09_22485).
Step 4: 2-Dehydro-3-deoxy-6-phospho-D-gluconate <=> D-Glyceraldehyde 3-phosphate + Pyruvate (R05605, EC 4.1.2.14). Catalysed by 2-dehydro-3-deoxyphosphogluconate aldolase / (4S)-4-hydroxy-2-oxoglutarate aldolase: eda (QNA09_22490).

## Catechol ortho-cleavage, catechol => 3-oxoadipate (module M00568, complete in this genome)
Step 1: Catechol <=> cis,cis-Muconate. Catechol + Oxygen <=> cis,cis-Muconate (R00817, EC 1.13.11.1). Catalysed by catechol 1,2-dioxygenase: catA (QNA09_17780), catA (QNA09_21475).
Step 2: cis,cis-Muconate <=> (S)-5-Oxo-2,5-dihydrofuran-2-acetate (R06989, EC 5.5.1.1). Catalysed by muconate cycloisomerase: QNA09_21470.
Step 3: (S)-5-Oxo-2,5-dihydrofuran-2-acetate <=> 2-Oxo-2,3-dihydrofuran-5-acetate (R06990, EC 5.3.3.4). Catalysed by muconolactone D-isomerase: catC (QNA09_21465).
Step 4: 2-Oxo-2,3-dihydrofuran-5-acetate <=> 3-Oxoadipate. 2-Oxo-2,3-dihydrofuran-5-acetate + H2O <=> 3-Oxoadipate (R02991, EC 3.1.1.24). Catalysed by 3-oxoadipate enol-lactonase: QNA09_12875; 3-oxoadipate enol-lactonase / 4-carboxymuconolactone decarboxylase: pcaD (QNA09_21340).

## Dissimilatory nitrate reduction, nitrate => ammonia (module M00530, complete in this genome)
Step 1: Nitrate <=> Nitrite. Nitrite + Acceptor + H2O <=> Nitrate + Reduced acceptor (R00798, EC 1.7.99.-). Catalysed by nitrate reductase / nitrite oxidoreductase, alpha subunit: QNA09_09300; nitrate reductase / nitrite oxidoreductase, beta subunit: narH (QNA09_09305); nitrate reductase gamma subunit: narI (QNA09_09315). Alternatively: Nitrate + Hydroquinone <=> Nitrite + Quinone + H2O (R09497, EC 1.7.5.1). Catalysed by nitrate reductase / nitrite oxidoreductase, alpha subunit: QNA09_09300; nitrate reductase / nitrite oxidoreductase, beta subunit: narH; nitrate reductase gamma subunit: narI.
Step 2: Nitrite <=> Ammonia. Ammonia + 3 NAD+ + 2 H2O <=> Nitrite + 3 NADH + 3 H+ (R00787, EC 1.7.1.15, 1.7.1.4). Catalysed by nitrite reductase (NADH) large subunit: nirB (QNA09_14620); nitrite reductase (NADH) small subunit: nirD (QNA09_14615); nitrite reductase [NAD(P)H] small subunit: QNA09_11305; nitrite reductase [NAD(P)H] large subunit: nirB (QNA09_11310).

## Phosphate acetyltransferase-acetate kinase pathway, acetyl-CoA => acetate (module M00579, complete in this genome)
Step 1: Acetyl-CoA <=> Acetyl phosphate. Acetyl-CoA + Orthophosphate <=> CoA + Acetyl phosphate (R00230, EC 2.3.1.8). Catalysed by phosphate acetyltransferase: pta (QNA09_17775).
Step 2: Acetyl phosphate <=> Acetate. ATP + Acetate <=> ADP + Acetyl phosphate (R00315, EC 2.7.2.1). Catalysed by acetate kinase: QNA09_17770.

## Reductive citrate cycle (Arnon-Buchanan cycle) (module M00173, partly present)
Step 1: Acetyl-CoA <=> Pyruvate. 2 Reduced ferredoxin + Acetyl-CoA + CO2 + 2 H+ <=> 2 Oxidized ferredoxin + Pyruvate + CoA (R01196, EC 1.2.7.1, 1.2.7.11). Catalysed by 2-oxoglutarate/2-oxoacid ferredoxin oxidoreductase subunit alpha: QNA09_21785, QNA09_24770; 2-oxoglutarate/2-oxoacid ferredoxin oxidoreductase subunit beta: QNA09_21780, QNA09_24775; pyruvate-ferredoxin/flavodoxin oxidoreductase: nifJ (QNA09_20825). Alternatively: Pyruvate + CoA + Oxidized flavodoxin <=> Acetyl-CoA + CO2 + Reduced flavodoxin (R10866, EC 1.2.8.1). Catalysed by pyruvate-ferredoxin/flavodoxin oxidoreductase: nifJ.
Step 2: Pyruvate <=> Phosphoenolpyruvate. ATP + Pyruvate + H2O <=> AMP + Phosphoenolpyruvate + Orthophosphate (R00199, EC 2.7.9.2). Catalysed by pyruvate, water dikinase: ppsA (QNA09_10720).
Step 3: Phosphoenolpyruvate <=> Oxaloacetate. Orthophosphate + Oxaloacetate <=> H2O + Phosphoenolpyruvate + CO2 (R00345, EC 4.1.1.31). Catalysed by phosphoenolpyruvate carboxylase: ppc (QNA09_10795).
- Alternative to steps 2-3: Pyruvate <=> Oxaloacetate. ATP + Pyruvate + HCO3- <=> ADP + Orthophosphate + Oxaloacetate (R00344, EC 6.4.1.1). Catalysed by pyruvate carboxylase: QNA09_08735.
Step 4: Oxaloacetate <=> (S)-Malate. Reaction R00342. No gene is listed for this step.
Step 5: (S)-Malate <=> Fumarate. (S)-Malate <=> Fumarate + H2O (R01082, EC 4.2.1.2). Catalysed by fumarate hydratase, class I: QNA09_05870; fumarate hydratase, class II: QNA09_05440.
Step 6: Fumarate <=> Succinate. Quinone + Succinate <=> Hydroquinone + Fumarate (R02164, EC 1.3.5.1). Catalysed by succinate dehydrogenase flavoprotein subunit: QNA09_12745, sdhA (QNA09_15260); succinate dehydrogenase iron-sulfur subunit: QNA09_12740, QNA09_15265; succinate dehydrogenase cytochrome b subunit: sdhC (QNA09_15250); succinate dehydrogenase membrane anchor subunit: QNA09_15255.
Step 7: Succinate <=> Succinyl-CoA. ATP + Succinate + CoA <=> ADP + Orthophosphate + Succinyl-CoA (R00405, EC 6.2.1.5). Catalysed by succinyl-CoA synthetase alpha subunit: sucD (QNA09_04485); succinyl-CoA synthetase beta subunit: sucC (QNA09_04480).
Step 8: Succinyl-CoA <=> 2-Oxoglutarate. 2 Reduced ferredoxin + Succinyl-CoA + CO2 + 2 H+ <=> 2 Oxidized ferredoxin + 2-Oxoglutarate + CoA (R01197, EC 1.2.7.11, 1.2.7.3). Catalysed by 2-oxoglutarate/2-oxoacid ferredoxin oxidoreductase subunit alpha: QNA09_21785, QNA09_24770; 2-oxoglutarate/2-oxoacid ferredoxin oxidoreductase subunit beta: QNA09_21780, QNA09_24775.
Step 9: 2-Oxoglutarate <=> Isocitrate. Isocitrate + NADP+ <=> 2-Oxoglutarate + CO2 + NADPH + H+ (R00267, EC 1.1.1.42). Catalysed by isocitrate dehydrogenase: QNA09_15300.
Step 10: Isocitrate <=> cis-Aconitate. Isocitrate <=> cis-Aconitate + H2O (R01900, EC 4.2.1.3). Catalysed by aconitate hydratase A / 2-methylisocitrate dehydratase: acnA (QNA09_10950).
Step 11: cis-Aconitate <=> Citrate. Citrate <=> cis-Aconitate + H2O (R01325, EC 4.2.1.3). Catalysed by aconitate hydratase A / 2-methylisocitrate dehydratase: acnA.
Step 12: Citrate <=> (3S)-Citryl-CoA. Reaction R01322. No gene is listed for this step.
Step 13: (3S)-Citryl-CoA <=> Oxaloacetate + Acetyl-CoA. Reaction R00354. No gene is listed for this step.

## Reductive pentose phosphate cycle (Calvin cycle) (module M00165, partly present)
Step 1: CO2 + D-Ribulose 1,5-bisphosphate <=> 3-Phospho-D-glycerate. Reaction R00024. No gene is listed for this step.
Step 2: 3-Phospho-D-glycerate <=> 3-Phospho-D-glyceroyl phosphate. ATP + 3-Phospho-D-glycerate <=> ADP + 3-Phospho-D-glyceroyl phosphate (R01512, EC 2.7.2.3). Catalysed by phosphoglycerate kinase: QNA09_10780.
Step 3: 3-Phospho-D-glyceroyl phosphate <=> D-Glyceraldehyde 3-phosphate. D-Glyceraldehyde 3-phosphate + Orthophosphate + NAD+ <=> 3-Phospho-D-glyceroyl phosphate + NADH + H+ (R01061, EC 1.2.1.12, 1.2.1.59). Catalysed by glyceraldehyde 3-phosphate dehydrogenase (phosphorylating): gap (QNA09_10775); glyceraldehyde-3-phosphate dehydrogenase (NAD(P)+) (phosphorylating): QNA09_24695. Alternatively: D-Glyceraldehyde 3-phosphate + Orthophosphate + NADP+ <=> 3-Phospho-D-glyceroyl phosphate + NADPH + H+ (R01063, EC 1.2.1.59). Catalysed by glyceraldehyde-3-phosphate dehydrogenase (NAD(P)+) (phosphorylating): QNA09_24695.
Step 4: D-Glyceraldehyde 3-phosphate <=> Glycerone phosphate (R01015, EC 5.3.1.1). Catalysed by triosephosphate isomerase (TIM): tpiA (QNA09_10785).
Step 5: D-Glyceraldehyde 3-phosphate + Glycerone phosphate <=> D-Fructose 1,6-bisphosphate. D-Fructose 1,6-bisphosphate <=> Glycerone phosphate + D-Glyceraldehyde 3-phosphate (R01068, EC 4.1.2.13). Catalysed by fructose-bisphosphate aldolase, class II: fbaA (QNA09_18140).
Step 6: D-Fructose 1,6-bisphosphate <=> D-Fructose 6-phosphate. D-Fructose 1,6-bisphosphate + H2O <=> D-Fructose 6-phosphate + Orthophosphate (R00762, EC 3.1.3.11). Catalysed by fructose-1,6-bisphosphatase II: glpX (QNA09_05445).
Step 7: D-Fructose 6-phosphate + D-Glyceraldehyde 3-phosphate <=> D-Erythrose 4-phosphate + D-Xylulose 5-phosphate. Reaction R01067 (tkt), as in step 8 of module M00004.
Step 8: D-Erythrose 4-phosphate + Glycerone phosphate <=> Sedoheptulose 1,7-bisphosphate. Sedoheptulose 1,7-bisphosphate <=> Glycerone phosphate + D-Erythrose 4-phosphate (R01829, EC 4.1.2.13). Catalysed by fructose-bisphosphate aldolase, class II: fbaA.
Step 9: From the product of step 7: D-Erythrose 4-phosphate + D-Fructose 6-phosphate <=> Sedoheptulose 7-phosphate + D-Glyceraldehyde 3-phosphate. Reaction R08575 (tal), as in step 7 of module M00004.
Step 10: From the product of step 8: Sedoheptulose 1,7-bisphosphate <=> Sedoheptulose 7-phosphate. Reaction R01845. No gene is listed for this step.
Step 11: Sedoheptulose 7-phosphate + D-Glyceraldehyde 3-phosphate <=> D-Ribose 5-phosphate + D-Xylulose 5-phosphate. Reaction R01641 (tkt), as in step 6 of module M00004.
Step 12: D-Ribose 5-phosphate <=> D-Ribulose 5-phosphate. Reaction R01056 (QNA09_08390), as in step 5 of module M00004.
Step 13: From the product of step 11: D-Xylulose 5-phosphate <=> D-Ribulose 5-phosphate. Reaction R01529 (rpe), as in step 4 of module M00004.
Step 14: D-Ribulose 5-phosphate <=> D-Ribulose 1,5-bisphosphate. Reaction R01523. No gene is listed for this step.

## Catechol meta-cleavage, catechol => acetyl-CoA / 4-methylcatechol => propanoyl-CoA (module M00569, partly present)
Step 1: Catechol <=> 2-Hydroxymuconate semialdehyde. Reaction R00816. No gene is listed for this step.
Step 2: 2-Hydroxymuconate semialdehyde <=> 2-Hydroxymuconate. 2-Hydroxymuconate semialdehyde + NAD+ + H2O <=> 2-Hydroxymuconate + NADH + H+ (R02762, EC 1.2.1.85). Catalysed by aminomuconate-semialdehyde/2-hydroxymuconate-6-semialdehyde dehydrogenase: QNA09_05825.
Step 3: 2-Hydroxymuconate <=> gamma-Oxalocrotonate (R03966, EC 5.3.2.6). Catalysed by 4-oxalocrotonate tautomerase: QNA09_05765, QNA09_12590.
Step 4: gamma-Oxalocrotonate <=> 2-Hydroxy-2,4-pentadienoate. gamma-Oxalocrotonate <=> 2-Hydroxy-2,4-pentadienoate + CO2 (R02602, EC 4.1.1.77). Catalysed by 2-oxo-3-hexenedioate decarboxylase: QNA09_05760.
- Alternative to steps 2-4: 2-Hydroxymuconate semialdehyde <=> 2-Hydroxy-2,4-pentadienoate. 2-Hydroxy-2,4-pentadienoate + Formate <=> 2-Hydroxymuconate semialdehyde + H2O (R02604, EC 3.7.1.9). Catalysed by 2-hydroxymuconate-semialdehyde hydrolase: QNA09_06850.
Step 5: 2-Hydroxy-2,4-pentadienoate <=> 4-Hydroxy-2-oxopentanoate. 2-Hydroxy-2,4-pentadienoate + H2O <=> 4-Hydroxy-2-oxopentanoate (R02601, EC 4.2.1.80). Catalysed by 2-keto-4-pentenoate hydratase: QNA09_01455, QNA09_05755, QNA09_06890, QNA09_19360.
Step 6: 4-Hydroxy-2-oxopentanoate <=> Pyruvate + Acetaldehyde. Acetaldehyde + Pyruvate <=> 4-Hydroxy-2-oxopentanoate (R00750, EC 4.1.3.39). Catalysed by 4-hydroxy 2-oxovalerate aldolase: dmpG (QNA09_01465), dmpG (QNA09_05830), dmpG (QNA09_06880), dmpG (QNA09_19350).
Step 7: Acetaldehyde <=> Acetyl-CoA. Acetaldehyde + CoA + NAD+ <=> Acetyl-CoA + NADH + H+ (R00228, EC 1.2.1.10). Catalysed by acetaldehyde dehydrogenase / alcohol dehydrogenase: adhE (QNA09_11760); acetaldehyde dehydrogenase: QNA09_01460, QNA09_05835, QNA09_06885, QNA09_19355.
Step 8: New starting compound: 4-Methylcatechol <=> 2-Hydroxy-5-methyl-cis,cis-muconic semialdehyde. Reaction R05295. No gene is listed for this step.
Step 9: 2-Hydroxy-5-methyl-cis,cis-muconic semialdehyde <=> 2-Hydroxy-5-methyl-cis,cis-muconate. 2-Hydroxy-5-methyl-cis,cis-muconic semialdehyde + NAD+ + H2O <=> 2-Hydroxy-5-methyl-cis,cis-muconate + NADH + H+ (R05353, EC 1.2.1.85). Catalysed by aminomuconate-semialdehyde/2-hydroxymuconate-6-semialdehyde dehydrogenase: QNA09_05825.
Step 10: 2-Hydroxy-5-methyl-cis,cis-muconate <=> 2-Oxo-5-methyl-cis-muconate (R05389, EC 5.3.2.6). Catalysed by 4-oxalocrotonate tautomerase: QNA09_05765, QNA09_12590.
Step 11: 2-Oxo-5-methyl-cis-muconate <=> 2-Hydroxy-cis-hex-2,4-dienoate. 2-Oxo-5-methyl-cis-muconate <=> 2-Hydroxy-cis-hex-2,4-dienoate + CO2 (R05374, EC 4.1.1.77). Catalysed by 2-oxo-3-hexenedioate decarboxylase: QNA09_05760.
- Alternative to steps 9-11: 2-Hydroxy-5-methyl-cis,cis-muconic semialdehyde <=> 2-Hydroxy-cis-hex-2,4-dienoate. 2-Hydroxy-5-methyl-cis,cis-muconic semialdehyde + H2O <=> Formate + 2-Hydroxy-cis-hex-2,4-dienoate (R05865, EC 3.7.1.9). Catalysed by 2-hydroxymuconate-semialdehyde hydrolase: QNA09_06850.
Step 12: 2-Hydroxy-cis-hex-2,4-dienoate <=> 4-Hydroxy-2-oxohexanoic acid. Reaction R05864. No gene is listed for this step.
Step 13: 4-Hydroxy-2-oxohexanoic acid <=> Pyruvate + Propanal. Reaction R05298. No gene is listed for this step.
Step 14: Propanal <=> Propanoyl-CoA. Reaction R09097. No gene is listed for this step.

## F420 biosynthesis, archaea (module M00378, partly present)
Step 1: 5-Amino-6-(1-D-ribitylamino)uracil <=> 5-Amino-5-(4-hydroxybenzyl)-6-(D-ribitylimino)-5,6-dihydrouracil. 5-Amino-6-(1-D-ribitylamino)uracil + L-Tyrosine + S-Adenosyl-L-methionine <=> 5-Amino-5-(4-hydroxybenzyl)-6-(D-ribitylimino)-5,6-dihydrouracil + Iminoglycine + L-Methionine + 5'-Deoxyadenosine (R12161, EC 2.5.1.147). Catalysed by FO synthase: QNA09_05995.
Step 2: 5-Amino-5-(4-hydroxybenzyl)-6-(D-ribitylimino)-5,6-dihydrouracil <=> 7,8-Didemethyl-8-hydroxy-5-deazariboflavin. 5-Amino-5-(4-hydroxybenzyl)-6-(D-ribitylimino)-5,6-dihydrouracil + S-Adenosyl-L-methionine <=> 7,8-Didemethyl-8-hydroxy-5-deazariboflavin + Ammonia + L-Methionine + 5'-Deoxyadenosine (R12162, EC 4.3.1.32). Catalysed by FO synthase: QNA09_05995.
Step 3: New starting compound: (2S)-2-Phospholactate <=> (2S)-Lactyl-2-diphospho-5'-guanosine. (2S)-2-Phospholactate + GTP <=> (2S)-Lactyl-2-diphospho-5'-guanosine + Diphosphate (R09397, EC 2.7.7.68). Catalysed by 2-phospho-L-lactate/phosphoenolpyruvate guanylyltransferase: cofC (QNA09_13910).
Step 4: (2S)-Lactyl-2-diphospho-5'-guanosine + 7,8-Didemethyl-8-hydroxy-5-deazariboflavin <=> Coenzyme F420-0. 7,8-Didemethyl-8-hydroxy-5-deazariboflavin + (2S)-Lactyl-2-diphospho-5'-guanosine <=> Coenzyme F420-0 + GMP (R09398, EC 2.7.8.28). Catalysed by LPPG:FO 2-phospho-L-lactate transferase: cofD (QNA09_14850).
Step 5: Coenzyme F420-0 <=> Coenzyme F420-1. Coenzyme F420-0 + GTP + L-Glutamate <=> Coenzyme F420-1 + GDP + Orthophosphate (R09399, EC 6.3.2.31). Catalysed by dehydro coenzyme F420 reductase / coenzyme F420-0:L-glutamate ligase / coenzyme F420-1:gamma-L-glutamate ligase: QNA09_14855.
Step 6: Coenzyme F420-1 <=> Coenzyme F420. Coenzyme F420-1 + GTP + L-Glutamate <=> Coenzyme F420 + GDP + Orthophosphate (R09400, EC 6.3.2.34). Catalysed by dehydro coenzyme F420 reductase / coenzyme F420-0:L-glutamate ligase / coenzyme F420-1:gamma-L-glutamate ligase: QNA09_14855.

## Xylene degradation, xylene => methylbenzoate (module M00537, partly present)
Step 1: p-Xylene <=> 4-Methylbenzyl alcohol. Reaction R05288. No gene is listed for this step.
Step 2: 4-Methylbenzyl alcohol <=> p-Tolualdehyde. 4-Methylbenzyl alcohol + NAD+ <=> p-Tolualdehyde + NADH + H+ (R05282, EC 1.1.1.90). Catalysed by aryl-alcohol dehydrogenase: QNA09_02610.
Step 3: p-Tolualdehyde <=> Toluate. p-Tolualdehyde + NADP+ + H2O <=> Toluate + NADPH + H+ (R05289, EC 1.2.1.28). Catalysed by benzaldehyde dehydrogenase (NAD): QNA09_06555.
Step 4: New starting compound: o-Xylene <=> 2-Methylbenzyl alcohol. Reaction R05442. No gene is listed for this step.
Step 5: 2-Methylbenzyl alcohol <=> 2-Methylbenzaldehyde. 2-Methylbenzyl alcohol + NAD+ <=> 2-Methylbenzaldehyde + NADH + H+ (R05348, EC 1.1.1.90). Catalysed by aryl-alcohol dehydrogenase: QNA09_02610.
Step 6: 2-Methylbenzaldehyde <=> o-Toluate. 2-Methylbenzaldehyde + NADP+ + H2O <=> o-Toluate + NADPH + H+ (R05663, EC 1.2.1.28). Catalysed by benzaldehyde dehydrogenase (NAD): QNA09_06555.
Step 7: New starting compound: m-Xylene <=> 3-Methylbenzyl alcohol. Reaction R05443. No gene is listed for this step.
Step 8: 3-Methylbenzyl alcohol <=> 3-Methylbenzaldehyde. 3-Methylbenzyl alcohol + NAD+ <=> 3-Methylbenzaldehyde + NADH + H+ (R05347, EC 1.1.1.90). Catalysed by aryl-alcohol dehydrogenase: QNA09_02610.
Step 9: 3-Methylbenzaldehyde <=> m-Methylbenzoate. 3-Methylbenzaldehyde + NADP+ + H2O <=> m-Methylbenzoate + NADPH + H+ (R05664, EC 1.2.1.28). Catalysed by benzaldehyde dehydrogenase (NAD): QNA09_06555.

## Trans-cinnamate degradation, trans-cinnamate => acetyl-CoA (module M00545, partly present)
Step 1: trans-Cinnamate <=> cis-3-(3-Carboxyethenyl)-3,5-cyclohexadiene-1,2-diol. trans-Cinnamate + Oxygen + NADH + H+ <=> cis-3-(3-Carboxyethenyl)-3,5-cyclohexadiene-1,2-diol + NAD+ (R06783, EC 1.14.12.19). Catalysed by 3-phenylpropionate/trans-cinnamate dioxygenase ferredoxin reductase component: QNA09_02615, QNA09_06845, QNA09_08380, QNA09_19790, QNA09_21680; 3-phenylpropionate/trans-cinnamate dioxygenase subunit alpha: QNA09_06860; 3-phenylpropionate/trans-cinnamate dioxygenase ferredoxin component: QNA09_06870.
Step 2: cis-3-(3-Carboxyethenyl)-3,5-cyclohexadiene-1,2-diol <=> trans-2,3-Dihydroxycinnamate. Reaction R06785. No gene is listed for this step.
Step 3: From the substrate of step 1: trans-Cinnamate => trans-3-Hydroxycinnamate. Reaction R06781. No gene is listed for this step.
Step 4: trans-3-Hydroxycinnamate <=> trans-2,3-Dihydroxycinnamate. trans-3-Hydroxycinnamate + Oxygen + NADH + H+ <=> trans-2,3-Dihydroxycinnamate + H2O + NAD+ (R06787, EC 1.14.13.127). Catalysed by 3-(3-hydroxy-phenyl)propionate hydroxylase: QNA09_06575, QNA09_06825.
Step 5: trans-2,3-Dihydroxycinnamate <=> 2-Hydroxy-6-ketononatrienedioate. Reaction R06788. No gene is listed for this step.
Step 6: 2-Hydroxy-6-ketononatrienedioate <=> 2-Hydroxy-2,4-pentadienoate. Reaction R06789. No gene is listed for this step.
Step 7: 2-Hydroxy-2,4-pentadienoate <=> 4-Hydroxy-2-oxopentanoate. Reaction R02601 (QNA09_01455, QNA09_05755, QNA09_06890, QNA09_19360), as in step 5 of module M00569.
Step 8: 4-Hydroxy-2-oxopentanoate <=> Acetaldehyde. Reaction R00750 (dmpG), as in step 6 of module M00569.
Step 9: Acetaldehyde <=> Acetyl-CoA. Reaction R00228 (adhE, QNA09_01460, QNA09_05835, QNA09_06885, QNA09_19355), as in step 7 of module M00569.

## Denitrification, nitrate => nitrogen (module M00529, partly present)
Step 1: Nitrate <=> Nitrite. Reaction R00798 (QNA09_09300, narH, narI), as in step 1 of module M00530.
Step 2: Nitrite <=> Nitric oxide. Nitric oxide + H2O + Ferricytochrome c <=> Nitrite + Ferrocytochrome c + H+ (R00783, EC 1.7.2.1). Catalysed by nitrite reductase (NO-forming): QNA09_01745. Alternatively: Nitric oxide + H2O + Oxidized azurin <=> Nitrite + Reduced azurin + H+ (R00785, EC 1.7.2.1). Catalysed by nitrite reductase (NO-forming): QNA09_01745.
Step 3: Nitric oxide <=> Nitrous oxide. Reaction R00294. No gene is listed for this step.
Step 4: Nitrous oxide <=> Nitrogen. Reaction R02804. No gene is listed for this step.

## Benzoate degradation, cyclohexanecarboxylic acid =>pimeloyl-CoA (module M00540, partly present)
Step 1: Cyclohexane-1-carboxylate <=> Cyclohexane-1-carbonyl-CoA. Reaction R05620. No gene is listed for this step.
Step 2: Cyclohexane-1-carbonyl-CoA <=> Cyclohex-1-ene-1-carbonyl-CoA. Cyclohexane-1-carbonyl-CoA + Acceptor <=> Cyclohex-1-ene-1-carbonyl-CoA + Reduced acceptor (R05619, EC 1.3.-.-). Catalysed by cyclohexanecarboxyl-CoA dehydrogenase: QNA09_02815, QNA09_06535.
Step 3: Cyclohex-1-ene-1-carbonyl-CoA <=> 2-Hydroxycyclohexane-1-carbonyl-CoA. Reaction R05600. No gene is listed for this step.
Step 4: 2-Hydroxycyclohexane-1-carbonyl-CoA <=> 2-Oxocyclohexane-1-carbonyl-CoA. 2-Hydroxycyclohexane-1-carbonyl-CoA + NAD+ <=> 2-Oxocyclohexane-1-carbonyl-CoA + NADH + H+ (R05582, EC 1.1.1.-). Catalysed by 2-hydroxycyclohexanecarboxyl-CoA dehydrogenase: QNA09_02705.
Step 5: 2-Oxocyclohexane-1-carbonyl-CoA <=> Pimeloyl-CoA. 2-Oxocyclohexane-1-carbonyl-CoA + H2O <=> Pimeloyl-CoA (R05592, EC 3.1.2.-). Catalysed by 2-ketocyclohexanecarboxyl-CoA hydrolase: QNA09_02850, QNA09_21700.

## Toluene degradation, toluene => benzoate (module M00538, partly present)
Step 1: Toluene <=> Benzyl alcohol. Reaction R02550. No gene is listed for this step.
Step 2: Benzyl alcohol <=> Benzaldehyde. Benzyl alcohol + NAD+ <=> Benzaldehyde + NADH + H+ (R01763, EC 1.1.1.90). Catalysed by aryl-alcohol dehydrogenase: QNA09_02610.
Step 3: Benzaldehyde <=> Benzoate. Benzaldehyde + NAD+ + H2O <=> Benzoate + NADH + H+ (R01419, EC 1.2.1.28). Catalysed by benzaldehyde dehydrogenase (NAD): QNA09_06555.

## Further reactions
- Acetyl-CoA <=> Malonyl-CoA. ATP + Acetyl-CoA + HCO3- <=> ADP + Orthophosphate + Malonyl-CoA (R00742, EC 6.4.1.2). Catalysed by acetyl-CoA carboxylase biotin carboxyl carrier protein: QNA09_14710; acetyl-CoA/propionyl-CoA/long-chain acyl-CoA carboxylase, biotin carboxylase, biotin carboxyl carrier protein: QNA09_14980; acetyl-CoA/propionyl-CoA carboxylase carboxyl transferase subunit: QNA09_13570.
- 3-Hydroxypropionyl-CoA <=> Propenoyl-CoA. 3-Hydroxypropionyl-CoA <=> Propenoyl-CoA + H2O (R03045, EC 4.2.1.17). Catalysed by enoyl-CoA hydratase: QNA09_07545, QNA09_14185; 3-hydroxyacyl-CoA dehydrogenase / enoyl-CoA hydratase / 3-hydroxybutyryl-CoA epimerase: QNA09_26295, QNA09_28145, QNA09_29050.
- Propenoyl-CoA <=> Propanoyl-CoA. Propanoyl-CoA + NADP+ <=> Propenoyl-CoA + NADPH + H+ (R00919, EC 1.3.1.-). Catalysed by acrylyl-CoA reductase (NADPH): QNA09_20875.
- Propanoyl-CoA <=> (S)-Methylmalonyl-CoA. ATP + Propanoyl-CoA + HCO3- <=> ADP + Orthophosphate + (S)-Methylmalonyl-CoA (R01859, EC 6.4.1.3). Catalysed by acetyl-CoA/propionyl-CoA/long-chain acyl-CoA carboxylase, biotin carboxylase, biotin carboxyl carrier protein: QNA09_14980; acetyl-CoA/propionyl-CoA carboxylase carboxyl transferase subunit: QNA09_13570; propionyl-CoA/long-chain acyl-CoA carboxylase carboxyl transferase subunit: QNA09_14935; acyl-CoA carboxylase epsilon subunit: QNA09_14940.
- (S)-Methylmalonyl-CoA <=> (R)-Methylmalonyl-CoA. (R)-Methylmalonyl-CoA <=> (S)-Methylmalonyl-CoA (R02765, EC 5.1.99.1). Catalysed by methylmalonyl-CoA/ethylmalonyl-CoA epimerase: mce (QNA09_07800).
- (R)-Methylmalonyl-CoA <=> Succinyl-CoA (R00833, EC 5.4.99.2). Catalysed by methylmalonyl-CoA mutase: mutA (QNA09_11035), scpA (QNA09_11040).
- 2-Methylfumaryl-CoA <=> 3-Methylfumaryl-CoA (R09283, EC 5.4.1.3). Catalysed by 2-methylfumaryl-CoA isomerase: QNA09_22105, QNA09_22310.
- Crotonoyl-CoA <=> (S)-3-Hydroxybutanoyl-CoA. (S)-3-Hydroxybutanoyl-CoA <=> Crotonoyl-CoA + H2O (R03026, EC 4.2.1.17). Catalysed by enoyl-CoA hydratase: QNA09_07545, QNA09_14185; 3-hydroxyacyl-CoA dehydrogenase / enoyl-CoA hydratase / 3-hydroxybutyryl-CoA epimerase: QNA09_26295, QNA09_28145, QNA09_29050.
- (S)-3-Hydroxybutanoyl-CoA <=> Acetoacetyl-CoA. (S)-3-Hydroxybutanoyl-CoA + NAD+ <=> Acetoacetyl-CoA + NADH + H+ (R01975, EC 1.1.1.35). Catalysed by 3-hydroxyacyl-CoA dehydrogenase / enoyl-CoA hydratase / 3-hydroxybutyryl-CoA epimerase: QNA09_26295, QNA09_28145, QNA09_29050.
- Acetoacetyl-CoA <=> Acetyl-CoA. 2 Acetyl-CoA <=> CoA + Acetoacetyl-CoA (R00238, EC 2.3.1.16, 2.3.1.9). Catalysed by acetyl-CoA C-acetyltransferase: QNA09_01705, QNA09_01880, QNA09_04895, QNA09_07265, QNA09_07805, QNA09_19760, QNA09_21200, QNA09_21350, QNA09_22065, QNA09_22110, QNA09_22275, QNA09_23140, QNA09_26290, QNA09_28045, QNA09_28130, QNA09_28150, QNA09_29045; acetyl-CoA acyltransferase: QNA09_01600, QNA09_01670, QNA09_02690, QNA09_07480, QNA09_09870, QNA09_19295, QNA09_19305, QNA09_21915, QNA09_22300, QNA09_25140, QNA09_29065.
- Acetoacetyl-CoA <=> (R)-3-Hydroxybutanoyl-CoA. (R)-3-Hydroxybutanoyl-CoA + NADP+ <=> Acetoacetyl-CoA + NADPH + H+ (R01977, EC 1.1.1.36). Catalysed by acetoacetyl-CoA reductase: QNA09_02885, QNA09_06685.
- (2S)-Ethylmalonyl-CoA <=> (2R)-Ethylmalonyl-CoA (R09979, EC 5.1.99.1). Catalysed by methylmalonyl-CoA/ethylmalonyl-CoA epimerase: mce.
- Oxaloacetate + Acetyl-CoA <=> Citrate. Citrate + CoA <=> Acetyl-CoA + H2O + Oxaloacetate (R00351, EC 2.3.3.1). Catalysed by citrate synthase: QNA09_03940, QNA09_03970.
- Isocitrate <=> Oxalosuccinate. Isocitrate + NADP+ <=> Oxalosuccinate + NADPH + H+ (R01899, EC 1.1.1.42). Catalysed by isocitrate dehydrogenase: QNA09_15300.
- Oxalosuccinate <=> 2-Oxoglutarate. Oxalosuccinate <=> 2-Oxoglutarate + CO2 (R00268, EC 1.1.1.42). Catalysed by isocitrate dehydrogenase: QNA09_15300.
- 2-Oxoglutarate <=> L-Glutamate. L-Glutamate + NADP+ + H2O <=> 2-Oxoglutarate + Ammonia + NADPH + H+ (R00248, EC 1.4.1.13, 1.4.1.4). Catalysed by glutamate dehydrogenase (NADP+): gdhA (QNA09_08115); glutamate synthase (NADPH) large chain: gltB (QNA09_12525), gltB (QNA09_23870); glutamate synthase (NADPH) small chain: QNA09_12520, QNA09_23875.
